Cardiolipin Biosynthesis CL(22:5(7Z,10Z,13Z,16Z,19Z)/18:1(9Z)/18:2(9Z,12Z)/16:0) (SMP0241480)

Organism: Homo sapiens
Category: Metabolite Pathway / Metabolic

Reactions among these elements:
1. Dihydroxyacetone phosphate + NADH => Glycerol 3-phosphate + NAD; catalyst: Glycerol-3-phosphate dehydrogenase [NAD(+)], cytoplasmic (GPD1)
2. Clupanodonoyl-CoA + Glycerol 3-phosphate => Coenzyme A + LysoPA(22:5(7Z,10Z,13Z,16Z,19Z)/0:0); catalyst: Glycerol-3-phosphate acyltransferase (GPAM)
3. LysoPA(22:5(7Z,10Z,13Z,16Z,19Z)/0:0) + Oleoyl-CoA => PA(22:5(7Z,10Z,13Z,16Z,19Z)/18:1(9Z)) + Coenzyme A; catalyst: 1-Acyl-sn-glycerol-3-phosphate acyltransferase epsilon (AGPAT5)
4. Cytidine triphosphate + PA(22:5(7Z,10Z,13Z,16Z,19Z)/18:1(9Z)) => Pyrophosphate + CDP-DG(22:5(7Z,10Z,13Z,16Z,19Z)/18:1(9Z)); catalyst: Phosphatidate cytidylyltransferase 2 (CDS2)
5. CDP-DG(22:5(7Z,10Z,13Z,16Z,19Z)/18:1(9Z)) + Glycerol 3-phosphate => PGP(22:5(7Z,10Z,13Z,16Z,19Z)/18:1(9Z)) + Cytidine monophosphate; catalyst: CDP-diacylglycerol--glycerol-3-phosphate 3-phosphatidyltransferase, mitochondrial (PGS1)

Proteins:
Glycerol-3-phosphate dehydrogenase [NAD(+)], cytoplasmic (GPD1, P21695); 1-Acyl-sn-glycerol-3-phosphate acyltransferase epsilon (AGPAT5, Q9NUQ2); Phosphatidate cytidylyltransferase 2 (CDS2, O95674); CDP-diacylglycerol--glycerol-3-phosphate 3-phosphatidyltransferase, mitochondrial (PGS1, Q32NB8); Phosphatidylglycerophosphatase and protein-tyrosine phosphatase 1 (PTPMT1, Q8WUK0); Cardiolipin synthase (CRLS1, Q9UJA2); Glycerol-3-phosphate acyltransferase

Genes in the diagram:
GPAM

Metabolites:
CDP-DG(18:2(9Z,12Z)/16:0); CDP-DG(22:5(7Z,10Z,13Z,16Z,19Z)/18:1(9Z)); Clupanodonoyl-CoA; Coenzyme A; Cytidine monophosphate; Cytidine triphosphate; Dihydroxyacetone phosphate; Glycerol 3-phosphate; Hydrogen Ion; LysoPA(22:5(7Z,10Z,13Z,16Z,19Z)/0:0); NAD; NADH; Oleoyl-CoA; PA(22:5(7Z,10Z,13Z,16Z,19Z)/18:1(9Z)); PG(16:0/16:0); PGP(22:5(7Z,10Z,13Z,16Z,19Z)/18:1(9Z)); Phosphate; Pyrophosphate; Water

Summary:
Cardiolipin (CL) is an important component of the inner mitochondrial membrane where it constitutes about 20% of the total lipid composition. It is essential for the optimal function of numerous enzymes that are involved in mitochondrial energy metabolism (Wikipedia). Cardiolipin biosynthesis occurs mainly in the mitochondria, but there also exists an alternative synthesis route for CDP-diacylglycerol that takes place in the endoplasmic reticulum. This second route may supplement this pathway. All membrane-localized enzymes are coloured dark green in the image. First, dihydroxyacetone phosphate (or glycerone phosphate) from glycolysis is used by the cytosolic enzyme glycerol-3-phosphate dehydrogenase [NAD(+)] to synthesize sn-glycerol 3-phosphate. Second, the mitochondrial outer membrane enzyme glycerol-3-phosphate acyltransferase esterifies an acyl-group to the sn-1 position of sn-glycerol 3-phosphate to form 1-acyl-sn-glycerol 3-phosphate (lysophosphatidic acid or LPA). Third, the enzyme 1-acyl-sn-glycerol-3-phosphate acyltransferase converts LPA into phosphatidic acid (PA or 1,2-diacyl-sn-glycerol 3-phosphate) by esterifying an acyl-group to the sn-2 position of the glycerol backbone. PA is then transferred to the inner mitochondrial membrane to continue cardiolipin synthesis. Fourth, magnesium-dependent phosphatidate cytidylyltransferase catalyzes the conversion of PA into CDP-diacylglycerol. Fifth, CDP-diacylglycerol--glycerol-3-phosphate 3-phosphatidyltransferase synthesizes phosphatidylglycerophosphate (PGP). Sixth, phosphatidylglycerophosphatase and protein-tyrosine phosphatase dephosphorylates PGP to form phosphatidylglycerol (PG). Last, cardiolipin synthase catalyzes the synthesis of cardiolipin by transferring a phosphatidyl group from a second CDP-diacylglycerol to PG. It requires a divalent metal cation cofactor.

References:
PMID 16678169, PMID 21173190, PMID 22409430, PMID 18238778, PMID 16460752, PMID 24549054, PMID 7772607, PMID 14702039, PMID 17974005